BY (cumbof/muODE): N-acetylneuraminate and N-acetylmannosamine degradation II
Organism: an organism or community that the file does not name
3 reactions and 2 genes.

- N-Acetyl-D-glucosamine ⇌ N-Acetyl-D-mannosamine in the cytosol. N-acetyl-D-glucosamine 2-epimerase (EC 5.1.3.8), encoded by CM170637_1_373 or CM170637_1_4274.
- N-Acetyl-beta-D-glucosamine ⇌ N-Acetyl-D-mannosamine in the cytosol. N-acetyl-D-glucosamine 2-epimerase (EC 5.1.3.8), encoded by CM170637_1_373 or CM170637_1_4274.
- N-Acyl-D-glucosamine ⇌ N-Acyl-D-mannosamine in the cytosol. N-Acyl-D-glucosamine 2-epimerase (EC 5.1.3.8), encoded by CM170637_1_373 or CM170637_1_4274.

Genes: CM170637_1_373, CM170637_1_4274